One subsystem of Empty model structure (CompBtBs/COBRAxy), a genome-scale metabolic model of an organism or community that the file does not name: 37 reactions and 41 genes.

1. HISD, EC 4.3.1.3
   histidinec => NH3c + urcanc  (cytosol)
   Genes: HAL

2. GS, EC 6.3.1.2
   ATPc + glutamatec + NH3c => ADPc + glutaminec + Hc + Pic  (cytosol)
   Genes: GLUL or LGSN

3. cGLS, EC 1.4.1.13, 1.4.7.1, 3.5.1.2
   glutaminec + H2Oc => glutamatec + NH3c  (cytosol)
   Genes: GLS

4. cBCAT2, EC 2.6.1.42, 2.6.1.6, 2.6.1.67
   AKGc + leucinec <=> 4mopc + glutamatec  (cytosol)
   Genes: BCAT1

5. Transport4mop
   4mopc [cytosol] + Hc [cytosol] => 4mopm [mitochondrium] + Hm [mitochondrium]

6. cBCAT3, EC 2.6.1.42, 2.6.1.6
   AKGc + valinec <=> 3mobc + glutamatec  (cytosol)
   Genes: BCAT1

7. Transport3mob
   3mobc [cytosol] + Hc [cytosol] => 3mobm [mitochondrium] + Hm [mitochondrium]

8. PSAT1, EC 2.6.1.52
   3phosphonooxypyruvatec + glutamatec <=> AKGc + 3phosphoserinec  (cytosol)
   Genes: PSAT1

9. GPT, EC 2.6.1.2
   glutamatec + pyruvatec <=> AKGc + alaninec  (cytosol)
   Genes: GPT2 or GPT

10. Tyrosine transaminase, EC 2.6.1.1, 2.6.1.5, 2.6.1.57
   AKGc + tyrosinec <=> hppc + glutamatec  (cytosol)
   Genes: GOT1 or TAT

11. HPPOR, EC 1.13.11.27
   hppc + O2c => CO2c + hgentisc  (cytosol)
   Genes: HPD

12. Homogentisateoxygen 1 2 oxidoreductase  decyclizing, EC 1.13.11.5
   hgentisc + O2c => 4mlacacc + Hc  (cytosol)
   Genes: HGD

13. Maleylacetoacetate isomerase, EC 5.2.1.2
   4mlacacc => 4fumacacc  (cytosol)
   Genes: GSTZ1

14. Fumarylacetoacetase, EC 3.7.1.2
   4fumacacc + H2Oc => acetoacetatec + fumaratec + Hc  (cytosol)
   Genes: FAH

15. Acetoacetyl-CoA:acetate CoA-transferase, EC 6.2.1.16
   acetoacetatec + ATPc + CoAc => acetoacetylCoAc + AMPc + Ppic  (cytosol)
   Genes: AACS

16. Kynurenine 3 monooxygenase, EC 1.14.13.9
   Lkynureninec + Hc + NADPHc + O2c => H2Oc + 3hydroxyLkynureninec + NADPc  (cytosol)
   Genes: KMO

17. ASNS, EC 6.3.5.4
   aspartatec + ATPc + glutaminec + H2Oc => AMPc + asparaginec + glutamatec + Hc + Ppic  (cytosol)
   Genes: ASNS

18. ASRGL1, EC 3.5.1.1, 3.5.1.38, 3.5.5.4
   asparaginec + H2Oc => aspartatec + NH3c  (cytosol)
   Genes: ASRGL1 or ASPG

19. Picolinic acid decarboxylase, EC 4.1.1.45
   cmusac + Hc => 2aminomuconate6semialdehydec + CO2c  (cytosol)
   Genes: ACMSD

20. AM6SADH, EC 1.2.1.32
   2aminomuconate6semialdehydec + H2Oc + NADc <=> 2aminomuconatec + 2 Hc + NADHc  (cytosol)

21. 2-aminomuconate reductase, EC 1.5.1.-
   2aminomuconatec + H2Oc + Hc + NADPHc => 2oxoadipatec + NADPc + NH3c  (cytosol)

22. Transport2Oxoadp
   2oxoadipatec [cytosol] + AKGm [mitochondrium] <=> 2oxoadipatem [mitochondrium] + AKGc [cytosol]
   Genes: SLC25A21

23. CTH, EC 4.4.1.1
   cystathioninec + H2Oc => 2oxobutyratec + cysteinec + NH3c  (cytosol)
   Genes: CTH

24. OBDH
   2oxobutyratec + CoAc + NADc => CO2c + NADHc + propCoAc  (cytosol)

25. PSPH, EC 3.1.3.3
   H2Oc + 3phosphoserinec => Pic + serinec  (cytosol)
   Genes: PSPH

26. CBS, EC 4.2.1.22
   homocysteinec + serinec => cystathioninec + H2Oc  (cytosol)
   Genes: CBS

27. cSHMT, EC 2.1.2.1
   serinec + THFc <=> glycinec + H2Oc + 5_10methyleneTHFc  (cytosol)
   Genes: SHMT1

28. Urocanase, EC 4.2.1.49
   H2Oc + urcanc => 4izpc  (cytosol)
   Genes: AQP8 or MIP or AQP5 or AQP2 or AQP4 or AQP1

29. Imidazolonepropionase, EC 3.5.2, 3.5.2.7
   4izpc + H2Oc => forgluc + Hc  (cytosol)
   Genes: AMDHD1

30. Formimidoyltransferase cyclodeaminase, EC 2.1.2.5, 4.3.1.4
   forgluc + H2Oc + THFc => 5forthfc + glutamatec  (cytosol)
   Genes: FTCD

31. N Formyl L kynurenine amidohydrolase, EC 3.5.1.9
   NformylLkynureninec + H2Oc => Lkynureninec + formatec + Hc  (cytosol)
   Genes: AFMID

32. Kynureninase, EC 3.7.1.3
   Lkynureninec + H2Oc => alaninec + anthc + Hc  (cytosol)
   Genes: KYNU

33. 3 Hydroxy L kynurenine hydrolase, EC 3.7.1.3
   H2Oc + 3hydroxyLkynureninec => 3hydroxyanthranilatec + alaninec  (cytosol)
   Genes: KYNU

34. 3 hydroxyanthranilate 3 4 dioxygenase, EC 1.13.11.6
   3hydroxyanthranilatec + O2c => cmusac + Hc  (cytosol)
   Genes: HAAO

35. SDS, EC 4.3.1.15, 4.3.1.17, 4.3.1.19
   serinec => NH3c + pyruvatec  (cytosol)
   Genes: SDS or SDSL

36. THRD, EC 4.3.1.19
   threoninec => 2oxobutyratec + NH3c  (cytosol)
   Genes: SDS or SDSL

37. L Tryptophanoxygen 2 3 oxidoreductase  decyclizing, EC 1.13.11.11, 1.13.11.52
   O2c + tryptophanc => NformylLkynureninec  (cytosol)
   Genes: IDO1 or IDO2 or TDO2

Subsystem: ['Aminoacid synthesis/degradation']